One subsystem of AGORA2 Lactobacillus reuteri mlc3, a genome-scale metabolic model of Lactobacillus reuteri mlc3, version 2.01: 13 reactions and 22 genes.
Reactions are grouped by the subsystem they have in other AGORA2 strains.

- N-acetyl-D-glucosamine 6-phosphate(2-) ⇌ N-Acetyl-D-glucosamine 1-phosphate in the cytoplasm. Phosphoacetylglucosamine Mutase (EC 5.4.2.3), encoded by ECM_RS0107175 or WP_019252284.1 or WP_019251564.1 or ECM_RS0102680 or WP_019251493.1 or ECM_RS0102280. MetaNetX MNXR95250.
- N-Acetyl-D-glucosamine 1-phosphate + H+ + UTP → Diphosphate + UDP-N-acetyl-alpha-D-glucosamine(2-) in the cytoplasm. UDP-N-Acetylglucosamine Diphosphorylase (EC 2.7.7.23), encoded by ECM_RS0107390 and ECM_RS0107390. MetaNetX MNXR105033.
- UDP-N-acetyl-alpha-D-glucosamine(2-) ⇌ UDP-N-acetyl-D-mannosamine in the cytoplasm. UDP-N-acetylglucosamine 2-epimerase (EC 5.1.3.14), encoded by WP_019252567.1 or ECM_RS0109090 or WP_019252215.1 or ECM_RS0106675. MetaNetX MNXR55976.
- UDP-N-acetyl-D-mannosamine + Undecaprenyl diphospho N-acetyl-glucosamine ⇌ N-Acetyl-beta-D-mannosaminyl-1,4-N-acetyl-D- glucosaminyldiphosphoundecaprenol + H+ + UDP in the cytoplasm. beta-1,4-N-acetylmannosaminyltransferase (EC 2.4.1.187), no gene assigned. MetaNetX MNXR71097.
- H2O + UDP-N-acetyl-alpha-D-glucosamine(2-) ⇌ N-acetyl-D-mannosamine + H+ + UDP in the cytoplasm. UDP-N-acetyl-D-glucosamine 2-epimerase (Hydrolysis) (EC 3.2.1.183, 5.1.3.14, 5.1.3.7), encoded by WP_019252567.1 or ECM_RS0109090 or ECM_RS0106675 or WP_019252215.1. KEGG R00414; MetaNetX MNXR105025.
- N-acetyl-D-mannosamine + H2O + Phosphoenolpyruvate → N-acetylneuraminate + phosphate in the cytoplasm. N-acetylneuraminate synthase (EC 2.5.1.56, 4.1.3.19), encoded by WP_019251760.1. MetaNetX MNXR26433.
- UDP-N-acetyl-alpha-D-glucosamine(2-) ⇌ UDP-N-acetyl-D-galactosamine(2-) in the cytoplasm. UDP-N-Acetylglucosamine 4-Epimerase (EC 5.1.3.7), encoded by ECM_RS0107060. MetaNetX MNXR55978.
- Phosphoenolpyruvate + UDP-N-acetyl-alpha-D-glucosamine(2-) ⇌ phosphate + UDP-N-acetyl-3-O-(1-carboxyvinyl)-D-glucosamine in the cytoplasm. UDP-N-acetylglucosamine 1-carboxyvinyltransferase (EC 2.5.1.7), encoded by WP_019252326.1 or WP_019251358.1 or ECM_RS0107435 or ECM_RS0101420. MetaNetX MNXR55980.
- N-acetyl-D-mannosamine 6-phosphate(2-) + H2O + Phosphoenolpyruvate → N-Acetylneuraminate 9-phosphate + phosphate in the cytoplasm. N-Acetylneuraminate 9-Phosphate Pyruvate-Lyase (Pyruvate-Phosphorylating) (EC 2.5.1.57), encoded by WP_019251760.1. MetaNetX MNXR95288.
- UDP-glucosamine ⇌ UDP-galactosamine in the cytoplasm. UDPglucosamine 4-epimerase, encoded by ECM_RS0107060.
- UDP-D-galactose(2-) → UDP-D-galacto-1,4-furanose in the cytoplasm. UDPgalactopyranose mutase (EC 5.4.99.9), encoded by ECM_RS0109015 or WP_019252554.1. MetaNetX MNXR55999.
- D-Glucosamine 6-phosphate + H2O → D-Fructose 6-phosphate + Ammonium in the cytoplasm. Glucosamine-6-Phosphate Deaminase (EC 3.5.99.6), encoded by ECM_RS0102075 or WP_029507801.1. Rhea 12175; KEGG R00765; MetaNetX MNXR99905.
- D-Fructose 6-phosphate + L-glutamine → D-Glucosamine 6-phosphate + L-glutamate in the cytoplasm. Glutamine-Fructose-6-Phosphate Transaminase (EC 2.6.1.16), encoded by ECM_RS0108835. MetaNetX MNXR100107.

Subsystem: Aminosugar metabolism